S-Adenosyl-L-Methionine Biosynthesis (SMP0438208)

Organism: Oxalobacter formigenes HOxBLS
Category: Metabolite Pathway / Metabolic
Propagated by homology from SMP0000857

Summary
S-adenosyl-L-methionine biosynthesis(SAM) is synthesized in the cytosol of the cell from L-methionine and ATP. This reaction is catalyzed by methionine adenosyltransferase. L methione is taken up from the environment through a complex reaction coupled transport and then proceeds too synthesize the s adenosylmethionine through a adenosylmethionine synthase. S-adenosylmethionine then interacts with a hydrogen ion through an adenosylmethionine decarboxylase resulting in a carbon dioxide and a S-adenosyl 3-methioninamine. This compound interacts with a putrescine through a spermidine synthase resulting in a spermidine, a hydrogen ion and a S-methyl-5'-thioadenosine. The latter compound is degraded by interacting with a water molecule through a 5' methylthioadenosine nucleosidase resulting in an adenine and a S-methylthioribose which is then release into the environment